Starch and sucrose metabolism in an organism or community that the file does not name
Subsystem of SRR9220080.asm1 (Gibbons-Lab/2021_microbiome_course_data), a genome-scale metabolic model of an organism or community that the file does not name. It holds 11 reactions and 10 genes.
The model file names no subsystems; reactions are grouped by the subsystem or pathway that their identifiers have in BiGG, VMH, KEGG or MetaCyc, so a group may be only a fragment of its pathway.

1. Beta-glucosidase, EC 3.2.1.21, 3.2.1.74
   Cellobiose + H2O <=> 2 D-Glucose  (cytosol)
   Genes: k141_73_228 or k141_73_232

2. Maltose 6  phosphate glucosidase, EC 3.2.1.122
   H2O + Maltose 6'-phosphate <=> D-Glucose 6-phosphate + D-Glucose  (cytosol)

3. FFSD_2
   H2O + Sucrose 6-phosphate => Beta-D-fructose + D-Glucose 6-phosphate  (cytosol)
   Genes: k141_73_188

4. RXN-12960
   ATP + Maltose <=> ADP + H+ + Alpha-maltose 1-phosphate  (cytosol)
   Genes: k141_60_40

5. Maltosyltransferase  4 units specific
   2 Alpha-maltose 1-phosphate => Glycogen 4 units linear glucan + 2 Phosphate  (cytosol)
   Genes: k141_76_68

6. 1 4 alpha glucan branching enzyme  glyg4n   bglyg4n
   Glycogen 4 units linear glucan => Branching glycogen 4 units  (cytosol)
   Genes: k141_16_227

7. Glycogen debranching enzyme  bglyg4n   glyg4n
   Branching glycogen 4 units => Glycogen 4 units linear glucan  (cytosol)
   Genes: k141_16_245

8. Isoamylase
   Branching glycogen 4 units + H2O => Maltotetraose  (cytosol)
   Genes: k141_16_245

9. Alpha glucosidase, EC 3.2.1.20
   H2O + Maltose => 2 D-Glucose  (cytosol)
   Genes: k141_49_5 or k141_60_40

10. MNXR86162
   Maltose + Phosphate => H2O + Maltose 6'-phosphate  (cytosol)
   Genes: k141_80_416

11. PGMT_2
   Beta D Glucose 1 phosphate => D-Glucose 6-phosphate  (cytosol)
   Genes: k141_16_498

Genes: k141_73_228, k141_73_232, k141_73_188, k141_16_227, k141_16_245, k141_60_40, k141_49_5, k141_76_68, k141_80_416, k141_16_498